213.62 (emmamglass/PATHGENN): Amino sugar and nucleotide sugar metabolism
Organism: Helicobacter cinaedi
20 reactions and 25 genes.
The model file names no subsystems; reactions are grouped by the subsystem or pathway that their identifiers have in BiGG, VMH, KEGG or MetaCyc, so a group may be only a fragment of its pathway.
The model names genes by KEGG entries, such as pth:PTH_2281. These are probably homologs, not this organism's own genes.

1. chitobiose N-acetylglucosaminohydrolase, EC 3.2.1.52
   H2O + Chitobiose <-> 2 N-Acetyl-beta-D-glucosamine  (cytosol)
   Genes: pth:PTH_2281

2. acetyl-CoA:UDP-4-amino-4,6-dideoxy-N-acetyl-beta-L-altrosamine 4-N-acetyltransferase, EC 2.3.1.-, 2.3.1.202
   Acetyl-CoA + UDP-2-acetamido-4-amino-2,4,6-trideoxy-beta-L-altrose -> UDP-2,4-bis(acetamido)-2,4,6-trideoxy-beta-L-altropyranose + CoA + H+  (cytosol)
   Genes: hcp:HCN_1784

3. phosphoenolpyruvate:N-acetyl-D-mannosamine C-(1-carboxyvinyl)transferase (phosphate-hydrolysing, 2-carboxy-2-oxoethyl-forming), EC 2.5.1.56
   N-Acetyl-D-mannosamine + H2O + Phosphoenolpyruvate -> 5-acetamido-3,5-dideoxy-D-glycero-beta-D-galacto-non-2-ulopyranosonate + Phosphate  (cytosol)
   Genes: srq:SR187_6425 or sbz:A464_2222

4. CTP:N-acetylneuraminate cytidylyltransferase, EC 2.7.7.43
   5-acetamido-3,5-dideoxy-D-glycero-beta-D-galacto-non-2-ulopyranosonate + CTP -> CMP-N-acetylneuraminate + PPi + H+  (cytosol)
   Genes: ptt:VY86_07615

5. Phosphoenolpyruvate:N-Acetyl-D-Mannosamine-6-Phosphate C-(1-Carboxyvinyl)Transferase (Phosphate-Hydrolysing, 2-Carboxy-2-Oxoethyl-Forming), EC 2.5.1.56, 2.5.1.57
   N-Acetylmannosamine 6-phosphate + H2O + Phosphoenolpyruvate -> N-Acetylneuraminate 9-phosphate + Phosphate  (cytosol)
   Genes: srq:SR187_6425 or sbz:A464_2222

6. Phosphoglucosamine Mutase, EC 5.4.2.10
   D-Glucosamine phosphate <-> D-Glucosamine1-phosphate  (cytosol)
   Genes: hcp:HCN_0901

7. Glucosamine-1-Phosphate N-Acetyltransferase, EC 2.3.1.157
   Acetyl-CoA + D-Glucosamine1-phosphate -> CoA + H+ + N-Acetyl-D-glucosamine1-phosphate  (cytosol)
   Genes: hcb:HCBAA847_0156

8. Udp-N-Acetylglucosamine Diphosphorylase, EC 2.7.7.23
   N-Acetyl-D-glucosamine1-phosphate + UTP <-> PPi + UDP-N-acetylglucosamine  (cytosol)
   Genes: hcb:HCBAA847_0156

9. UDP-N-acetyl-D-glucosamine 2-epimerase, EC 5.1.3.14
   UDP-N-acetylglucosamine <-> UDP-N-acetyl-D-mannosamine  (cytosol)
   Genes: vsa:VSAL_I0253 or tped:TPE_0195 or mgm:Mmc1_0561

10. Udp-N-Acetylglucosamine Hydro-Lyase (Inverting; Udp-2-Acetamido-2,6-Dideoxy-Beta-L-Arabino-Hexos-4-Ulose-Forming), EC 4.2.1.115
   UDP-N-acetylglucosamine -> UDP-2-acetamido-2,6-dideoxy-beta-L-arabino-4-hexulose + H2O  (cytosol)
   Genes: hcp:HCN_1966

11. Udp-4-Amino-4,6-Dideoxy-N-Acetyl-Beta-L-Altrosamine:2-Oxoglutarate Aminotransferase, EC 2.6.1.92
   UDP-2-acetamido-4-amino-2,4,6-trideoxy-beta-L-altrose + 2-Oxoglutarate <-> UDP-2-acetamido-2,6-dideoxy-beta-L-arabino-4-hexulose + L-Glutamate  (cytosol)
   Genes: cni:Calni_0710 or hcb:HCBAA847_1760 or mcub:MCBB_1288

12. rxn07474, EC 2.6.1.87, 2.6.1.92
   UDP-L-Ara4O + L-Glutamate <-> UDP-L-Ara4N + 2-Oxoglutarate  (cytosol)
   Genes: geo:Geob_1552

13. Phosphoenolpyruvate:Udp-N-Acetyl-D-Glucosamine 1-Carboxyvinyl-Transferase, EC 2.5.1.7
   UDP-N-acetylglucosamine + Phosphoenolpyruvate -> UDP-N-acetylglucosamine enolpyruvate + Phosphate  (cytosol)
   Genes: hcp:HCN_0401

14. UDP-N-acetylmuramate:NADP+ oxidoreductase, EC 1.1.1.158, 1.3.1.98
   UDP-MurNAc + NADP <-> UDP-N-acetylglucosamine enolpyruvate + NADPH + H+  (cytosol)
   Genes: hcp:HCN_0665

15. UDP-N-acetylmuramate:NADP+ oxidoreductase, EC 1.1.1.158, 1.3.1.98
   UDP-MurNAc + NAD <-> NADH + H+ + UDP-N-acetylglucosamine enolpyruvate  (cytosol)
   Genes: hcp:HCN_0665

16. Ctp:N-Glycoloylneuraminate Cytidylyltransferase, EC 2.7.7.43
   NeuNGc + CTP -> CMP-NeuNGc + PPi + H+  (cytosol)
   Genes: ptt:VY86_07615

17. rxn04703, EC 1.1.1.-
   H2O + 2 NAD + UDP-N-acetyl-D-galactosamine <-> UDP-N-acetyl-D-galactosaminuronic acid + 2 NADH + 3 H+  (cytosol)
   Genes: hcp:HCN_0854

18. phosphoenolpyruvate:2,4-bis(acetylamino)-2,4,6-trideoxy-beta-L-altropyranose transferase (phosphate-hydrolysing, 2,7-acetylamino-transfering, 2-carboxy-2-oxoethyl-forming), EC 2.5.1.97
   2,4-Bis(acetamido)-2,4,6-trideoxy-beta-L-altropyranose + H2O + Phosphoenolpyruvate -> 5,7-Bis(acetylamino)-3,5,7,9-tetradeoxy-L-glycero-alpha-L-manno-2-nonulopyranosonic acid + Phosphate  (cytosol)
   Genes: hcp:HCN_1783

19. CTP:pseudaminate cytidylyltransferase, EC 2.7.7.81
   5,7-Bis(acetylamino)-3,5,7,9-tetradeoxy-L-glycero-alpha-L-manno-2-nonulopyranosonic acid + CTP -> CMP-5,7-diacetamido-3,5,7,9-tetradeoxy-L-glycero-alpha-L-manno-non-2-ulopyranosonate + PPi + H+  (cytosol)
   Genes: cux:CUP3940_0288 or ebf:D782_1587 or parc:CI960_11580 or hcb:HCBAA847_2061

20. Udp-4-Deoxy-4-Formamido-L-Arabinose:Undecaprenyl-Phosphate 4-Deoxy-4-Formamido-L-Arabinosyltransferase, EC 2.4.2.-, 2.7.8.30
   UDP-L-Ara4FN + H+ + Undecaprenylphosphate <-> Undecaprenyl phosphate alpha-L-Ara4FN + UDP  (cytosol)
   Genes: rvi:RVIR1_03430 or bma:BMA1391

Genes: pth:PTH_2281, cni:Calni_0710, hcb:HCBAA847_1760, mcub:MCBB_1288, hcp:HCN_1784, vsa:VSAL_I0253, tped:TPE_0195, mgm:Mmc1_0561, hcp:HCN_1966, cux:CUP3940_0288, ebf:D782_1587, parc:CI960_11580, hcb:HCBAA847_2061, srq:SR187_6425, sbz:A464_2222, hcp:HCN_0901, ptt:VY86_07615, geo:Geob_1552, hcp:HCN_0665, hcp:HCN_0854, hcp:HCN_1783, hcp:HCN_0401, hcb:HCBAA847_0156, rvi:RVIR1_03430, bma:BMA1391